Lactobacillus diolivorans DSM 14421 (Tjmoutinho/Lactobacillus): Phenylalanine, tyrosine and tryptophan biosynthesis
Organism: Lentilactobacillus diolivorans DSM 14421
12 reactions and 16 genes.
The model file names no subsystems; reactions are grouped by the subsystem or pathway that their identifiers have in BiGG, VMH, KEGG or MetaCyc, so a group may be only a fragment of its pathway.

1. Shikimate:NADP+ 3-oxidoreductase (rxn01740_c), EC 1.1.1.25, 1.1.1.282
   NADP + Shikimate <=> NADPH + H+ + 3-Dehydroshikimate  (cytosol)
   Genes: 1423739_._3_._peg_._677 or (1423739_._3_._peg_._2446 or 1423739_._3_._peg_._668)

2. 5-O-(1-Carboxyvinyl)-3-phosphoshikimate phosphate-lyase (chorismate-forming) (rxn01255_c), EC 4.2.3.5
   5-O--1-Carboxyvinyl-3-phosphoshikimate => Phosphate + Chorismate  (cytosol)
   Genes: 1423739_._3_._peg_._673

3. Chorismate pyruvate-lyase (amino-accepting) (rxn00727_c), EC 4.1.3.27
   L-Glutamine + Chorismate => Pyruvate + L-Glutamate + H+ + Anthranilate  (cytosol)
   Genes: 1423739_._3_._peg_._440 and 1423739_._3_._peg_._441

4. N-(5-Phospho-D-ribosyl)anthranilate:pyrophosphate phosphoribosyl-transferase (rxn00791_c), EC 2.4.2.18
   Anthranilate + PRPP => PPi + H+ + N-5-phosphoribosyl-anthranilate  (cytosol)
   Genes: 1423739_._3_._peg_._3020

5. N-(5-Phospho-beta-D-ribosyl)anthranilate ketol-isomerase (rxn02508_c), EC 5.3.1.24
   N-5-phosphoribosyl-anthranilate <=> 1-(2-carboxyphenylamino)-1-deoxyribulose 5-phosphate  (cytosol)
   Genes: 1423739_._3_._peg_._3018

6. 1-(2-Carboxyphenylamino)-1-deoxy-D-ribulose-5-phosphate carboxy-lyase(cyclizing) (rxn02507_c), EC 4.1.1.48
   H+ + 1-(2-carboxyphenylamino)-1-deoxyribulose 5-phosphate => H2O + CO2 + Indoleglycerol phosphate  (cytosol)
   Genes: 1423739_._3_._peg_._3019

7. (1S,2R)-1-C-(indol-3-yl)glycerol 3-phosphate D-glyceraldehyde-3-phosphate-lyase (rxn01682_c), EC 4.1.2.8, 4.2.1.20
   Indoleglycerol phosphate <=> Glyceraldehyde3-phosphate + indol  (cytosol)
   Genes: (1423739_._3_._peg_._3016 and 1423739_._3_._peg_._3017) or 1423739_._3_._peg_._2040

8. L-serine hydro-lyase (adding indole; L-tryptophan-forming) (rxn00474_c), EC 4.2.1.122, 4.2.1.20
   L-Serine + indol => H2O + L-Tryptophan  (cytosol)
   Genes: (1423739_._3_._peg_._3016 and 1423739_._3_._peg_._3017) or 1423739_._3_._peg_._2040

9. chorismate pyruvate-lyase (amino-accepting; anthranilate-forming) (rxn00726_c), EC 4.1.3.27
   NH3 + Chorismate => H2O + Pyruvate + H+ + Anthranilate  (cytosol)
   Genes: 1423739_._3_._peg_._440 and 1423739_._3_._peg_._441

10. Phosphoenolpyruvate:D-erythrose-4-phosphate C-(1-carboxyvinyl)transferase (phosphate hydrolysing, 2-carboxy-2-oxoethyl-forming) (rxn01332_c), EC 2.5.1.54, 4.1.2.15
   H2O + Phosphoenolpyruvate + D-Erythrose4-phosphate => Phosphate + DAHP  (cytosol)
   Genes: 1423739_._3_._peg_._442

11. 2-Dehydro-3-deoxy-D-arabino-heptonate 7-phosphate phosphate-lyase (cyclyzing) (rxn02212_c), EC 4.2.3.4
   DAHP => Phosphate + 5-Dehydroquinate  (cytosol)
   Genes: 1423739_._3_._peg_._443

12. 3-Dehydroquinate hydro-lyase (rxn02213_c), EC 4.2.1.10
   5-Dehydroquinate => H2O + 3-Dehydroshikimate  (cytosol)
   Genes: 1423739_._3_._peg_._2451 or 1423739_._3_._peg_._667

Genes: 1423739_._3_._peg_._3016, 1423739_._3_._peg_._3017, 1423739_._3_._peg_._2040, 1423739_._3_._peg_._443, 1423739_._3_._peg_._440, 1423739_._3_._peg_._441, 1423739_._3_._peg_._677, 1423739_._3_._peg_._2446, 1423739_._3_._peg_._668, 1423739_._3_._peg_._673, 1423739_._3_._peg_._3018, 1423739_._3_._peg_._3020, 1423739_._3_._peg_._2451, 1423739_._3_._peg_._667, 1423739_._3_._peg_._442, 1423739_._3_._peg_._3019